Pyrimidine metabolism in Borreliella bissettii DN127
Subsystem of EMBL GEMs Borreliella bissettii DN127, a genome-scale metabolic model of Borreliella bissettii DN127. It holds 3 reactions and 2 genes.
The model file names no subsystems; reactions are grouped by the subsystem or pathway that their identifiers have in BiGG, VMH, KEGG or MetaCyc, so a group may be only a fragment of its pathway.

reaction | equation | compartment | EC | gene rule | PMID
ITP:cytidine 5'-phosphotransferase | Cytidine + ITP -> CMP + H+ + IDP | cytosol | 2.7.1.48 | WP_014023275.1 | -
Thymidylate synthase (FAD dependent) | DUMP + H+ + 5,10-Methylenetetrahydrofolate + NADPH -> DTMP + NADP+ + 5,6,7,8-Tetrahydrofolate | cytosol | 2.1.1.148 | WP_014023255.1 | -
Uridine kinase (ITP:Uridine) | ITP + Uridine -> H+ + IDP + UMP | cytosol | 2.7.1.48 | WP_014023275.1 | -

Genes: WP_014023275.1, WP_014023255.1